nicotine degradation I (pyridine pathway) in an organism or community that the file does not name
Subsystem of GCA_002959915.1 (dienerlab/2026_strain_course), a genome-scale metabolic model of an organism or community that the file does not name. It holds 4 reactions and 2 genes.

- H2O + 2-Oxoglutaramate -> NH3 + 2-Oxoglutarate in the cytosol. 2-Oxoglutaramate amidohydrolase (EC 3.5.1.3, 3.5.1.111), encoded by PPDE01000001_1_138.
- H2O + 2-Oxosuccinamate -> NH3 + Oxaloacetate in the cytosol. 2-Oxosuccinamate amidohydrolase (EC 3.5.1.3, 3.5.1.111), encoded by PPDE01000001_1_138.
- H2O + NADP + 4-Oxobutanoate -> 2 H+ + NADPH + Succinate in the cytosol. Succinate-semialdehyde:NADP+ oxidoreductase (EC 1.2.1.79), encoded by PPDE01000006_1_64.
- H2O + Monoamide of a dicarboxylic acid <-> NH3 + Dicarboxylate in the cytosol. Monoamide of a dicarboxylic acid amidohydrolase (EC 3.5.1.3, 3.5.1.111), encoded by PPDE01000001_1_138.